Pathway: Carbon metabolism - Isoptericola dokdonensis
KEGG pathway ido01200
Organism: Isoptericola dokdonensis (Prokaryotes > Bacteria > Actinomycetota > Isoptericola)
Projected from a reference pathway through KEGG orthologs, so not all of it need apply to this organism.
Class: Pathway map

Carbon metabolism is the most basic aspect of life. This map presents an overall view of central carbon metabolism, where the number of carbons is shown for each compound denoted by a circle, excluding a cofactor (CoA, CoM, THF, or THMPT) that is replaced by an asterisk. The map contains carbon utilization pathways of glycolysis (map00010), pentose phosphate pathway (map00030), and citrate cycle (map00020), and six known carbon fixation pathways (map00710 and map00720) as well as some pathways of methane metabolism (map00680). The six carbon fixation pathways are: (1) reductive pentose phosphate cycle (Calvin cycle) in plants and cyanobacteria that perform oxygenic photosynthesis, (2) reductive citrate cycle in photosynthetic green sulfur bacteria and some chemolithoautotrophs, (3) 3-hydroxypropionate bi-cycle in photosynthetic green nonsulfur bacteria, two variants of 4-hydroxybutyrate pathways in Crenarchaeota called (4) hydroxypropionate-hydroxybutyrate cycle and (5) dicarboxylate-hydroxybutyrate cycle, and (6) reductive acetyl-CoA pathway in methanogenic bacteria.

[Pentose phosphate pathway (Pentose phosphate cycle) (module M00004, complete in this genome)]
1. beta-D-Glucose 6-phosphate => D-Glucono-1,5-lactone 6-phosphate. beta-D-Glucose 6-phosphate + NADP+ <=> D-Glucono-1,5-lactone 6-phosphate + NADPH + H+ (R02736, EC 1.1.1.363, 1.1.1.49). Catalysed by glucose-6-phosphate 1-dehydrogenase: zwf (I598_0723). Alternatively: beta-D-Glucose 6-phosphate + NAD+ <=> D-Glucono-1,5-lactone 6-phosphate + NADH + H+ (R10907, EC 1.1.1.363). Catalysed by glucose-6-phosphate 1-dehydrogenase: zwf.
2. D-Glucono-1,5-lactone 6-phosphate => 6-Phospho-D-gluconate. D-Glucono-1,5-lactone 6-phosphate + H2O <=> 6-Phospho-D-gluconate (R02035, EC 3.1.1.31). Catalysed by 6-phosphogluconolactonase: pgl_1 (I598_0725).
3. 6-Phospho-D-gluconate => D-Ribulose 5-phosphate. 6-Phospho-D-gluconate + NADP+ <=> D-Ribulose 5-phosphate + CO2 + NADPH + H+ (R01528, EC 1.1.1.44). Catalysed by 6-phosphogluconate dehydrogenase: gndA (I598_0463), gntZ (I598_2505). Alternatively: 6-Phospho-D-gluconate + NAD+ <=> D-Ribulose 5-phosphate + CO2 + NADH + H+ (R10221, EC 1.1.1.343). Catalysed by 6-phosphogluconate dehydrogenase: gndA, gntZ.
4. D-Ribulose 5-phosphate <=> D-Xylulose 5-phosphate (R01529, EC 5.1.3.1). Catalysed by ribulose-phosphate 3-epimerase: rpe (I598_0606).
5. From the product of step 3: D-Ribulose 5-phosphate <=> D-Ribose 5-phosphate. D-Ribose 5-phosphate <=> D-Ribulose 5-phosphate (R01056, EC 5.3.1.6). Catalysed by ribose 5-phosphate isomerase B: rpiB (I598_1153).
6. D-Ribose 5-phosphate + D-Xylulose 5-phosphate <=> Sedoheptulose 7-phosphate + D-Glyceraldehyde 3-phosphate. Sedoheptulose 7-phosphate + D-Glyceraldehyde 3-phosphate <=> D-Ribose 5-phosphate + D-Xylulose 5-phosphate (R01641, EC 2.2.1.1). Catalysed by transketolase: tkt (I598_0721).
7. Sedoheptulose 7-phosphate + D-Glyceraldehyde 3-phosphate <=> D-Erythrose 4-phosphate + D-Fructose 6-phosphate (R08575, EC 2.2.1.2). Catalysed by transaldolase: tal_2 (I598_0722).
8. D-Erythrose 4-phosphate + D-Xylulose 5-phosphate <=> D-Fructose 6-phosphate + D-Glyceraldehyde 3-phosphate. D-Fructose 6-phosphate + D-Glyceraldehyde 3-phosphate <=> D-Erythrose 4-phosphate + D-Xylulose 5-phosphate (R01067, EC 2.2.1.1). Catalysed by transketolase: tkt.
9. D-Fructose 6-phosphate <=> alpha-D-Glucose 6-phosphate. alpha-D-Glucose 6-phosphate <=> D-Fructose 6-phosphate (R13199, EC 5.3.1.9). Catalysed by glucose-6-phosphate isomerase: pgi (I598_2810).
10. alpha-D-Glucose 6-phosphate <=> beta-D-Glucose 6-phosphate (R02739, EC 5.3.1.9). Catalysed by glucose-6-phosphate isomerase: pgi.

[Glycolysis (Embden-Meyerhof pathway), glucose => pyruvate (module M00001, complete in this genome)]
1. alpha-D-Glucose => alpha-D-Glucose 6-phosphate. ATP + alpha-D-Glucose <=> ADP + alpha-D-Glucose 6-phosphate (R01786, EC 2.7.1.2). Catalysed by glucokinase: glkA (I598_0389), nanK (I598_1258). Alternatively: Polyphosphate + alpha-D-Glucose <=> Polyphosphate + alpha-D-Glucose 6-phosphate (R02189, EC 2.7.1.63). Catalysed by polyphosphate glucokinase: ppgK_1 (I598_0334), ppgK_2 (I598_1607).
2. alpha-D-Glucose 6-phosphate <=> D-Fructose 6-phosphate. Reaction R13199 (pgi), as in step 9 of module M00004.
3. D-Fructose 6-phosphate => D-Fructose 1,6-bisphosphate. ATP + D-Fructose 6-phosphate <=> ADP + D-Fructose 1,6-bisphosphate (R00756, EC 2.7.1.11). Catalysed by ATP-dependent phosphofructokinase / diphosphate-dependent phosphofructokinase: pfp_2 (I598_0746).
4. D-Fructose 1,6-bisphosphate <=> Glycerone phosphate + D-Glyceraldehyde 3-phosphate (R01068, EC 4.1.2.13). Catalysed by fructose-bisphosphate aldolase, class II: fba (I598_2078).
5. Glycerone phosphate <=> D-Glyceraldehyde 3-phosphate. D-Glyceraldehyde 3-phosphate <=> Glycerone phosphate (R01015, EC 5.3.1.1). Catalysed by triosephosphate isomerase (TIM): tpiA (I598_0728).
6. D-Glyceraldehyde 3-phosphate <=> 3-Phospho-D-glyceroyl phosphate. D-Glyceraldehyde 3-phosphate + Orthophosphate + NAD+ <=> 3-Phospho-D-glyceroyl phosphate + NADH + H+ (R01061, EC 1.2.1.12). Catalysed by glyceraldehyde 3-phosphate dehydrogenase (phosphorylating): gapA (I598_0730).
7. 3-Phospho-D-glyceroyl phosphate <=> 3-Phospho-D-glycerate. ATP + 3-Phospho-D-glycerate <=> ADP + 3-Phospho-D-glyceroyl phosphate (R01512, EC 2.7.2.3). Catalysed by phosphoglycerate kinase: pgk (I598_0729).
8. 3-Phospho-D-glycerate <=> 2-Phospho-D-glycerate. 2-Phospho-D-glycerate <=> 3-Phospho-D-glycerate (R01518, EC 5.4.2.11). Catalysed by 2,3-bisphosphoglycerate-dependent phosphoglycerate mutase: gpmA_2 (I598_3035).
9. 2-Phospho-D-glycerate <=> Phosphoenolpyruvate. 2-Phospho-D-glycerate <=> Phosphoenolpyruvate + H2O (R00658, EC 4.2.1.11). Catalysed by enolase 1/2/3: eno (I598_3230).
10. Phosphoenolpyruvate => Pyruvate. ATP + Pyruvate <=> ADP + Phosphoenolpyruvate (R00200, EC 2.7.1.40). Catalysed by pyruvate kinase: pyk (I598_0753).

[Citrate cycle (TCA cycle, Krebs cycle) (module M00009, complete in this genome)]
1. Acetyl-CoA + Oxaloacetate <=> Citrate. Citrate + CoA <=> Acetyl-CoA + H2O + Oxaloacetate (R00351, EC 2.3.3.1, 2.3.3.5). Catalysed by citrate synthase: gltA2 (I598_1348); 2-methylcitrate synthase: gltA (I598_3406).
2. Citrate => Isocitrate. Citrate <=> cis-Aconitate + H2O (R01325, EC 4.2.1.3). Catalysed by aconitate hydratase A / 2-methylisocitrate dehydratase: acnA (I598_0442). Then: Isocitrate <=> cis-Aconitate + H2O (R01900, EC 4.2.1.3). Catalysed by aconitate hydratase A / 2-methylisocitrate dehydratase: acnA. Alternatively: Citrate <=> Isocitrate (R01324, EC 4.2.1.3). Catalysed by aconitate hydratase A / 2-methylisocitrate dehydratase: acnA.
3. Isocitrate => 2-Oxoglutarate. Isocitrate + NADP+ <=> Oxalosuccinate + NADPH + H+ (R01899, EC 1.1.1.42). Catalysed by isocitrate dehydrogenase: icd (I598_2031). Then: Oxalosuccinate <=> 2-Oxoglutarate + CO2 (R00268, EC 1.1.1.42). Catalysed by isocitrate dehydrogenase: icd. Alternatively: Isocitrate + NADP+ <=> 2-Oxoglutarate + CO2 + NADPH + H+ (R00267, EC 1.1.1.42). Catalysed by isocitrate dehydrogenase: icd.
4. 2-Oxoglutarate + Enzyme N6-(lipoyl)lysine => [Dihydrolipoyllysine-residue succinyltransferase] S-succinyldihydrolipoyllysine. 2-Oxoglutarate + Thiamin diphosphate <=> 3-Carboxy-1-hydroxypropyl-ThPP + CO2 (R00621, EC 1.2.4.2). Catalysed by multifunctional 2-oxoglutarate metabolism enzyme: kgd (I598_3399). Then: 3-Carboxy-1-hydroxypropyl-ThPP + Enzyme N6-(lipoyl)lysine <=> [Dihydrolipoyllysine-residue succinyltransferase] S-succinyldihydrolipoyllysine + Thiamin diphosphate (R03316, EC 1.2.4.2). Catalysed by multifunctional 2-oxoglutarate metabolism enzyme: kgd. Alternatively: 2-Oxoglutarate + Enzyme N6-(lipoyl)lysine <=> [Dihydrolipoyllysine-residue succinyltransferase] S-succinyldihydrolipoyllysine + CO2 (R01700, EC 1.2.4.2). Catalysed by multifunctional 2-oxoglutarate metabolism enzyme: kgd.
5. [Dihydrolipoyllysine-residue succinyltransferase] S-succinyldihydrolipoyllysine => Succinyl-CoA + Enzyme N6-(dihydrolipoyl)lysine. Succinyl-CoA + Enzyme N6-(dihydrolipoyl)lysine <=> CoA + [Dihydrolipoyllysine-residue succinyltransferase] S-succinyldihydrolipoyllysine (R02570, EC 2.3.1.61). Catalysed by multifunctional 2-oxoglutarate metabolism enzyme: kgd.
6. Enzyme N6-(dihydrolipoyl)lysine => Enzyme N6-(lipoyl)lysine. Enzyme N6-(dihydrolipoyl)lysine + NAD+ <=> Enzyme N6-(lipoyl)lysine + NADH + H+ (R07618, EC 1.8.1.4). Catalysed by dihydrolipoyl dehydrogenase: lpdC (I598_0102).
7. Succinyl-CoA <=> Succinate. ATP + Succinate + CoA <=> ADP + Orthophosphate + Succinyl-CoA (R00405, EC 6.2.1.5). Catalysed by succinyl-CoA synthetase alpha subunit: sucD (I598_1507); succinyl-CoA synthetase beta subunit: sucC (I598_1508).
8. Succinate <=> Fumarate. Quinone + Succinate <=> Hydroquinone + Fumarate (R02164, EC 1.3.5.1). Catalysed by succinate dehydrogenase flavoprotein subunit: sdhA (I598_1332); succinate dehydrogenase iron-sulfur subunit: sdhB (I598_1333); succinate dehydrogenase cytochrome b subunit: I598_1330; succinate dehydrogenase membrane anchor subunit: I598_1331.
9. Fumarate <=> (S)-Malate. (S)-Malate <=> Fumarate + H2O (R01082, EC 4.2.1.2). Catalysed by fumarate hydratase, class II: fumC (I598_1384).
10. (S)-Malate => Oxaloacetate. (S)-Malate + NAD+ <=> Oxaloacetate + NADH + H+ (R00342, EC 1.1.1.37). Catalysed by malate dehydrogenase: mdh (I598_1491). Alternatively: (S)-Malate + Quinone <=> Oxaloacetate + Hydroquinone (R00361, EC 1.1.5.4). Catalysed by malate dehydrogenase (quinone): mqo (I598_0177).

[Methylcitrate cycle (module M00982, complete in this genome)]
1. Oxaloacetate + Propanoyl-CoA <=> 2-Methylcitrate. 2-Methylcitrate + CoA <=> Propanoyl-CoA + Oxaloacetate + H2O (R00931, EC 2.3.3.5). Catalysed by 2-methylcitrate synthase: gltA.
2. 2-Methylcitrate => 2-Methyl-trans-aconitate. Reaction R11263. No gene is listed for this step.
3. 2-Methyl-trans-aconitate => (Z)-But-2-ene-1,2,3-tricarboxylate. Reaction R11264. No gene is listed for this step.
- Alternative to steps 2-3: 2-Methylcitrate => (Z)-But-2-ene-1,2,3-tricarboxylate. 2-Methylcitrate <=> (Z)-But-2-ene-1,2,3-tricarboxylate + H2O (R04424, EC 4.2.1.79). Catalysed by 2-methylcitrate dehydratase: prpD (I598_3408).
4. (Z)-But-2-ene-1,2,3-tricarboxylate <=> (2S,3R)-3-Hydroxybutane-1,2,3-tricarboxylate. (2S,3R)-3-Hydroxybutane-1,2,3-tricarboxylate <=> (Z)-But-2-ene-1,2,3-tricarboxylate + H2O (R04425, EC 4.2.1.99). Catalysed by aconitate hydratase A / 2-methylisocitrate dehydratase: acnA.
5. (2S,3R)-3-Hydroxybutane-1,2,3-tricarboxylate <=> Succinate. (2S,3R)-3-Hydroxybutane-1,2,3-tricarboxylate <=> Pyruvate + Succinate (R00409, EC 4.1.3.30). Catalysed by isocitrate/methylisocitrate lyase: icl (I598_1394); methylisocitrate lyase: prpB (I598_3407).
6. Succinate <=> Fumarate. Reaction R02164 (sdhA, sdhB, I598_1330, I598_1331), as in step 8 of module M00009.
7. Fumarate <=> (S)-Malate. Reaction R01082 (fumC), as in step 9 of module M00009.
8. (S)-Malate => Oxaloacetate. Reaction R00342 (mdh), as in step 10 of module M00009. Alternatively: Reaction R00361 (mqo), as in step 10 of module M00009.

[Glyoxylate cycle (module M00012, complete in this genome)]
1. Acetyl-CoA + Oxaloacetate <=> Citrate. Reaction R00351 (gltA2, gltA), as in step 1 of module M00009.
2. Citrate => cis-Aconitate. Reaction R01325 (acnA), as in step 2 of module M00009.
3. cis-Aconitate => Isocitrate. Reaction R01900 (acnA), as in step 2 of module M00009.
4. Isocitrate => Glyoxylate. Isocitrate <=> Succinate + Glyoxylate (R00479, EC 4.1.3.1). Catalysed by isocitrate/methylisocitrate lyase: icl.
5. Acetyl-CoA + Glyoxylate <=> (S)-Malate. (S)-Malate + CoA <=> Acetyl-CoA + H2O + Glyoxylate (R00472, EC 2.3.3.9). Catalysed by malate synthase: aceB (I598_1395).
6. (S)-Malate <=> Oxaloacetate. Reaction R00342 (mdh), as in step 10 of module M00009.

[Glycine cleavage system (module M00621, complete in this genome)]
1. Glycine + Lipoylprotein <=> [Protein]-S8-aminomethyldihydrolipoyllysine + CO2 (R03425, EC 1.4.4.2). Catalysed by glycine cleavage system P protein (glycine dehydrogenase): gcvP (I598_2434).
2. [Protein]-S8-aminomethyldihydrolipoyllysine + Tetrahydrofolate <=> Dihydrolipoylprotein + 5,10-Methylenetetrahydrofolate + Ammonia (R04125, EC 2.1.2.10). Catalysed by glycine cleavage system T protein (aminomethyltransferase): gcvT (I598_2433).
3. Dihydrolipoylprotein => Lipoylprotein. Dihydrolipoylprotein + NAD+ <=> Lipoylprotein + NADH + H+ (R03815, EC 1.8.1.4). Catalysed by dihydrolipoyl dehydrogenase: lpdC.
4. From the substrate of step 2: Glycine + Tetrahydrofolate => Ammonia + 5,10-Methylenetetrahydrofolate. Glycine + Tetrahydrofolate + NAD+ <=> 5,10-Methylenetetrahydrofolate + Ammonia + CO2 + NADH + H+ (R01221, EC 1.4.1.27). Catalysed by glycine cleavage system P protein (glycine dehydrogenase): gcvP; dihydrolipoyl dehydrogenase: lpdC; glycine cleavage system T protein (aminomethyltransferase): gcvT; glycine cleavage system H protein: gcvH (I598_2432).

[Serine biosynthesis, glycerate-3P => serine (module M00020, complete in this genome)]
1. 3-Phospho-D-glycerate => 3-Phosphonooxypyruvate. 3-Phospho-D-glycerate + NAD+ <=> 3-Phosphonooxypyruvate + NADH + H+ (R01513, EC 1.1.1.95). Catalysed by D-3-phosphoglycerate dehydrogenase / 2-oxoglutarate reductase: serA (I598_0992).
2. 3-Phosphonooxypyruvate => O-Phospho-L-serine. O-Phospho-L-serine + 2-Oxoglutarate <=> 3-Phosphonooxypyruvate + L-Glutamate (R04173, EC 2.6.1.52). Catalysed by phosphoserine aminotransferase: serC (I598_3102).
3. O-Phospho-L-serine => L-Serine. O-Phospho-L-serine + H2O <=> L-Serine + Orthophosphate (R00582, EC 3.1.3.3). Catalysed by phosphoserine phosphatase: serB_1 (I598_0856).

[Cysteine biosynthesis, serine => cysteine (module M00021, complete in this genome)]
1. L-Serine => O-Acetyl-L-serine. L-Serine + Acetyl-CoA <=> O-Acetyl-L-serine + CoA (R00586, EC 2.3.1.30). Catalysed by serine O-acetyltransferase: cysE (I598_1146).
2. O-Acetyl-L-serine + Hydrogen sulfide => L-Cysteine. O-Acetyl-L-serine + Hydrogen sulfide <=> L-Cysteine + Acetate (R00897, EC 2.5.1.47). Catalysed by cysteine synthase: cysK1 (I598_1145).

[Phosphate acetyltransferase-acetate kinase pathway, acetyl-CoA => acetate (module M00579, complete in this genome)]
1. Acetyl-CoA <=> Acetyl phosphate. Acetyl-CoA + Orthophosphate <=> CoA + Acetyl phosphate (R00230, EC 2.3.1.8). Catalysed by phosphate acetyltransferase: pta (I598_1551).
2. Acetyl phosphate <=> Acetate. ATP + Acetate <=> ADP + Acetyl phosphate (R00315, EC 2.7.2.1). Catalysed by acetate kinase: ackA (I598_1552).

[Semi-phosphorylative Entner-Doudoroff pathway, gluconate => glycerate-3P (module M00308, partly present)]
1. D-Gluconic acid => 2-Dehydro-3-deoxy-D-gluconate. Reaction R01538. No gene is listed for this step.
2. 2-Dehydro-3-deoxy-D-gluconate => 2-Dehydro-3-deoxy-6-phospho-D-gluconate. ATP + 2-Dehydro-3-deoxy-D-gluconate <=> ADP + 2-Dehydro-3-deoxy-6-phospho-D-gluconate (R01541, EC 2.7.1.45). Catalysed by 2-dehydro-3-deoxygluconokinase: kdgK_2 (I598_1845).
3. 2-Dehydro-3-deoxy-6-phospho-D-gluconate <=> D-Glyceraldehyde 3-phosphate + Pyruvate (R05605, EC 4.1.2.14). Catalysed by 2-dehydro-3-deoxyphosphogluconate aldolase / (4S)-4-hydroxy-2-oxoglutarate aldolase: eda (I598_1846).
4. D-Glyceraldehyde 3-phosphate <=> 3-Phospho-D-glyceroyl phosphate. Reaction R01061 (gapA), as in step 6 of module M00001.
5. 3-Phospho-D-glyceroyl phosphate <=> 3-Phospho-D-glycerate. Reaction R01512 (pgk), as in step 7 of module M00001.

[Further reactions]
- Acetyl-CoA => Malonyl-CoA. ATP + Acetyl-CoA + HCO3- <=> ADP + Orthophosphate + Malonyl-CoA (R00742, EC 6.4.1.2). Catalysed by acetyl-CoA/propionyl-CoA/long-chain acyl-CoA carboxylase, biotin carboxylase, biotin carboxyl carrier protein: cfiB (I598_1309).
- Propanoyl-CoA => (S)-Methylmalonyl-CoA. ATP + Propanoyl-CoA + HCO3- <=> ADP + Orthophosphate + (S)-Methylmalonyl-CoA (R01859, EC 6.4.1.3). Catalysed by acetyl-CoA/propionyl-CoA/long-chain acyl-CoA carboxylase, biotin carboxylase, biotin carboxyl carrier protein: cfiB; propionyl-CoA/long-chain acyl-CoA carboxylase carboxyl transferase subunit: accD5 (I598_1302).
- Acetoacetyl-CoA <=> Acetyl-CoA. 2 Acetyl-CoA <=> CoA + Acetoacetyl-CoA (R00238, EC 2.3.1.9). Catalysed by acetyl-CoA C-acetyltransferase: pcaF (I598_0817), yhfS (I598_1195), I598_1390, fadI (I598_2044).
- Phosphoenolpyruvate => Oxaloacetate. Orthophosphate + Oxaloacetate <=> H2O + Phosphoenolpyruvate + CO2 (R00345, EC 4.1.1.31). Catalysed by phosphoenolpyruvate carboxylase: ppc (I598_2713).
- D-Erythrose 4-phosphate + Glycerone phosphate => Sedoheptulose 1,7-bisphosphate. Sedoheptulose 1,7-bisphosphate <=> Glycerone phosphate + D-Erythrose 4-phosphate (R01829, EC 4.1.2.13). Catalysed by fructose-bisphosphate aldolase, class II: fba.
- Hydrogen peroxide => Oxygen. 2 Hydrogen peroxide <=> Oxygen + 2 H2O (R00009, EC 1.11.1.6). Catalysed by catalase: katA (I598_2348).
- Glycine => L-Serine. 5,10-Methylenetetrahydrofolate + Glycine + H2O <=> Tetrahydrofolate + L-Serine (R00945, EC 2.1.2.1). Catalysed by glycine hydroxymethyltransferase: glyA1 (I598_1448).
- 5,10-Methylenetetrahydromethanopterin => 5-Methyl-5,6,7,8-tetrahydromethanopterin. 5,10-Methylenetetrahydromethanopterin + Reduced coenzyme F420 <=> 5-Methyl-5,6,7,8-tetrahydromethanopterin + Coenzyme F420 (R04464, EC 1.5.98.2). Catalysed by 5,10-methylenetetrahydromethanopterin reductase: fgd1_2 (I598_2061).
- Acetate => Acetyl-CoA. ATP + Acetate + CoA <=> AMP + Diphosphate + Acetyl-CoA (R00235, EC 6.2.1.1). Catalysed by acetyl-CoA synthetase: acsA (I598_1979).
- 10-Formyltetrahydrofolate => 5,10-Methenyltetrahydrofolate. 5,10-Methenyltetrahydrofolate + H2O <=> 10-Formyltetrahydrofolate + H+ (R01655, EC 3.5.4.9). Catalysed by methylenetetrahydrofolate dehydrogenase (NADP+) / methenyltetrahydrofolate cyclohydrolase: folD (I598_1447).
- 5,10-Methenyltetrahydrofolate => 5,10-Methylenetetrahydrofolate. 5,10-Methylenetetrahydrofolate + NADP+ <=> 5,10-Methenyltetrahydrofolate + NADPH (R01220, EC 1.5.1.5). Catalysed by methylenetetrahydrofolate dehydrogenase (NADP+) / methenyltetrahydrofolate cyclohydrolase: folD.
- 5,10-Methylenetetrahydrofolate => 5-Methyltetrahydrofolate. 5-Methyltetrahydrofolate + NAD+ <=> 5,10-Methylenetetrahydrofolate + NADH + H+ (R07168, EC 1.5.1.54). Catalysed by methylenetetrahydrofolate reductase (NADH): metF (I598_2534).
- Propanoyl-CoA => Propenoyl-CoA. Propanoyl-CoA + Oxygen <=> Propenoyl-CoA + Hydrogen peroxide (R12356, EC 1.3.3.6). Catalysed by acyl-CoA oxidase: fadE (I598_2042).
- D-Ribose 5-phosphate <=> 5-Phospho-alpha-D-ribose 1-diphosphate. ATP + D-Ribose 5-phosphate <=> AMP + 5-Phospho-alpha-D-ribose 1-diphosphate (R01049, EC 2.7.6.1). Catalysed by ribose-phosphate pyrophosphokinase: prs (I598_3189).
- 2-Oxoglutarate <=> L-Glutamate. L-Glutamate + NADP+ + H2O <=> 2-Oxoglutarate + Ammonia + NADPH + H+ (R00248, EC 1.4.1.3). Catalysed by glutamate dehydrogenase (NAD(P)+): gdhA (I598_3287).
- Pyruvate => Acetyl-CoA. Pyruvate + CoA + NAD+ <=> Acetyl-CoA + CO2 + NADH + H+ (R00209, EC 1.2.1.104). Catalysed by pyruvate dehydrogenase E1 component: aceE (I598_0294); dihydrolipoyl dehydrogenase: lpdC; pyruvate dehydrogenase E2 component (dihydrolipoyllysine-residue acetyltransferase): aceF (I598_0356).
- Butanoyl-CoA => Crotonoyl-CoA. Butanoyl-CoA + FAD <=> FADH2 + Crotonoyl-CoA (R01175, EC 1.3.3.6). Catalysed by acyl-CoA oxidase: fadE.
- 2-Oxoglutarate => Succinyl-CoA. 2-Oxoglutarate + CoA + NAD+ <=> Succinyl-CoA + CO2 + NADH + H+ (R08549, EC 1.2.1.105). Catalysed by dihydrolipoyl dehydrogenase: lpdC; multifunctional 2-oxoglutarate metabolism enzyme: kgd.
- alpha-D-Glucose 6-phosphate <=> beta-D-Fructose 6-phosphate (R02740, EC 5.3.1.9). Catalysed by glucose-6-phosphate isomerase: pgi.
- L-Serine => Ammonia + Pyruvate. L-Serine <=> Pyruvate + Ammonia (R00220, EC 4.3.1.19). Catalysed by threonine dehydratase: tdcB_1 (I598_0664), tdcB_2 (I598_3266).
- D-Gluconic acid => 6-Phospho-D-gluconate. ATP + D-Gluconic acid <=> ADP + 6-Phospho-D-gluconate (R01737, EC 2.7.1.12). Catalysed by gluconokinase: gntK_1 (I598_0689), gntK_2 (I598_1553), gntK_3 (I598_1555).

[Other genes on the map]
- gutB (I598_0803): Sorbitol dehydrogenase [K22969; EC 1.1.1.47]

[Modules complete in this genome]
- Serine biosynthesis, glycerate-3P => serine (M00020)
- Cysteine biosynthesis, serine => cysteine (M00021)
- Citrate cycle, first carbon oxidation, oxaloacetate => 2-oxoglutarate (M00010)
- Citrate cycle, second carbon oxidation, 2-oxoglutarate => oxaloacetate (M00011)
- Glyoxylate cycle (M00012)
- Glycolysis, core module involving three-carbon compounds (M00002)
- Pentose phosphate pathway (Pentose phosphate cycle) (M00004)
- PRPP biosynthesis, ribose-5P => PRPP (M00005)
- Pentose phosphate pathway, oxidative phase, glucose-6P => ribulose-5P (M00006)
- Glycolysis (Embden-Meyerhof pathway), glucose => pyruvate (M00001)
- Pentose phosphate pathway, non-oxidative phase, fructose-6P => ribose-5P (M00007)
- Citrate cycle (TCA cycle, Krebs cycle) (M00009)
- Glycine cleavage system (M00621)
- Phosphate acetyltransferase-acetate kinase pathway, acetyl-CoA => acetate (M00579)
- CAM (Crassulacean acid metabolism), dark (M00168)
- Pyruvate oxidation, pyruvate => acetyl-CoA (M00307)
- Methylcitrate cycle (M00982)
